One subsystem of Recon3D (draeger-lab/ModelPolisher), a genome-scale metabolic model of Homo sapiens: 12 reactions.

reaction | equation | compartment | EC | gene rule | PMID
Binding of Betaglucans with Glycocholate | Glycocholate + Beta-Glucans => Beta Glucan-Glycocholate Complex | extracellular space | - | - | 17251929, 18302966
Binding of Betaglucans with Taurocholate | Taurocholic acid + Beta-Glucans => Beta Glucan-Taurocholic Acid Complex | extracellular space | - | - | 17251929, 18302966
Binding of Betaglucans with Taurodeoxycholate | Beta-Glucans + Taurodeoxycholic Acid => Beta Glucan-Taurodeoxycholic Acid Complex | extracellular space | - | - | 17251929, 18302966
Binding of Guar Gums with Deoxyxholic Acid | Deoxycholate + Gums => Guar Gum-Deoxyxholic Acid Complex | extracellular space | - | - | 21611850, 7825524, 18302966
Binding of Guar Gums with Glycocholate | Glycocholate + Gums => Guar Gum-Glycocholate Complex | extracellular space | - | - | 21611850, 7825524, 18302966
Binding of Guar Gums with Taurocholate | Taurocholic acid + Gums => Guar Gum-Taurocholic Acid Complex | extracellular space | - | - | 21611850, 7825524, 18302966
Binding of Pectins with Deoxycholic Acid | H+ + Deoxycholate + Pectin => Pectin-Deoxycholic Acid Complex | extracellular space | - | - | 16925468, 12537466, 9808647, 18302966
Binding of Pectins with Glycocholate | H+ + Glycocholate + Pectin => Pectin-Glycocholate Complex | extracellular space | - | - | 16925468, 12537466, 9808647, 18302966
Binding of Pectins with Taurocholate | H+ + Taurocholic acid + Pectin => Pectin-Taurocholic Acid Complex | extracellular space | - | - | 16925468, 12537466, 9808647, 18302966
Binding of Psyllium with Glycocholate | Glycocholate + Psyllium => Psillium-Glycocholic Acid Complex | extracellular space | - | - | 18302966
Binding of Psyllium with Taurocholate | Taurocholic acid + Psyllium => Psyllium-Taurocholic Acid Complex | extracellular space | - | - | 18302966
Binding of Psyllium with Taurodeoxycholate | Taurodeoxycholic Acid + Psyllium => Psyllium-Taurodeoxycholic Acid Complex | extracellular space | - | - | 18302966

Subsystem: Dietary fiber binding